One subsystem of EMBL GEMs Odoribacter splanchnicus DSM 20712 DSM 220712, a genome-scale metabolic model of Odoribacter splanchnicus DSM 20712 DSM 220712: 4 reactions and 2 genes.
The model file names no subsystems; reactions are grouped by the subsystem or pathway that their identifiers have in BiGG, VMH, KEGG or MetaCyc, so a group may be only a fragment of its pathway.

- 4-Amino-5-hydroxymethyl-2-methylpyrimidine + CTP → 4-Amino-2-methyl-5-phosphomethylpyrimidine + CDP + H+ in the cytosol. Hydroxymethylpyrimidine kinase (CTP), encoded by CKW01_RS03140 [WP_013610957_1].
- 4-Amino-5-hydroxymethyl-2-methylpyrimidine + UTP → 4-Amino-2-methyl-5-phosphomethylpyrimidine + H+ + UDP in the cytosol. Hydroxymethylpyrimidine kinase (UTP), encoded by CKW01_RS03140 [WP_013610957_1].
- 4-Amino-5-hydroxymethyl-2-methylpyrimidine + GTP → 4-Amino-2-methyl-5-phosphomethylpyrimidine + GDP + H+ in the cytosol. Hydroxymethylpyrimidine kinase (GTP), encoded by CKW01_RS03140 [WP_013610957_1].
- D-4'-Phosphopantothenate + CTP + L-Cysteine → N-((R)-4-Phosphopantothenoyl)-L-cysteine + CDP + H+ + Phosphate in the cytosol. Phosphopantothenate-cysteine ligase (EC 6.3.2.5), encoded by coaBC [WP_013613376_1].

Genes: CKW01_RS03140, coaBC

Subsystem: Vitamins and Cofactor Biosynthesis